1234380.3 (emmamglass/PATHGENN): Glyoxylate and dicarboxylate metabolism
Organism: Cutibacterium acnes C1
11 reactions and 23 genes.
The model file names no subsystems; reactions are grouped by the subsystem or pathway that their identifiers have in BiGG, VMH, KEGG or MetaCyc, so a group may be only a fragment of its pathway.
Gene identifiers with a prefix, such as pak:HMPREF0675_3100, appear to be sequence matches in KEGG and can belong to other species.

reaction | equation | compartment | EC | gene rule | PMID
CAT | 2 H2O2 → O2 + 2 H2O | cytosol | 1.11.1.21, 1.11.1.6 | pak:HMPREF0675_3100 | -
(3R)-3-Hydroxybutanoyl-CoA hydro-lyase | (R)-3-Hydroxybutanoyl-CoA ⇌ Crotonyl-CoA + H2O | cytosol | 4.2.1.55 | afw:Anae109_2677 | -
2-Keto-4-Hydroxyglutaric Aldolase | 4-Hydroxy-2-oxoglutarate ⇌ Pyruvate + Glyoxalate | cytosol | 4.1.3.16, 4.1.3.42 | pak:HMPREF0675_3412 or pak:HMPREF0675_5194 | -
Glycolate dehydrogenase (NAD) | NAD + Glycolate ⇌ NADH + Glyoxalate + H+ | cytosol | 1.1.1.26, 1.1.1.29, 1.1.99.14 | pak:HMPREF0675_5326 | -
Oxalate Decarboxylase | Oxalate + H+ → CO2 + Formate | cytosol | 4.1.1.2 | sno:Snov_3533 | -
Nad+ Oxidoreductase | Formate + NAD → NADH + CO2 | cytosol | 1.17.1.9, 1.2.1.2 | pfla:Pflav_032410 or dsf:UWK_01281 or ttr:Tter_1538 | -
Formyltetrahydrofolate Hydrolase | H2O + 10-Formyltetrahydrofolate ⇌ Formate + H+ + Tetrahydrofolate | cytosol | 3.5.1.10 | pac:PPA1739 | -
Aminomethyltransferase | NAD + Glycine + Tetrahydrofolate ⇌ NADH + CO2 + NH3 + 5-10-Methylenetetrahydrofolate | cytosol | 1.4.4.2, 1.8.1.4, 2.1.2.10 | pax:TIA2EST36_06080 or pak:HMPREF0675_3810 or dru:Desru_3401 or pav:TIA2EST22_05380 or pak:HMPREF0675_3811 or pav:TIA2EST22_03765 or mac:MA_1652 or naj:B1756_10535 | -
(2S)-ethylmalonyl-CoA epimerase | Ethylmalonyl-CoA ⇌ (2R)-ethylmalonyl-CoA | cytosol | 5.1.99.1 | pak:HMPREF0675_4166 | -
Phosphoglycolate Phosphatase, Glyoxysomal | 2-Phosphoglycolate + H2O → Phosphate + Glycolate | cytosol | 3.1.3.18 | cgy:CGLY_10085 | -
(S)-2-Hydroxy-Acid Oxidase | Glycolate + O2 → Glyoxalate + H2O2 | cytosol | 1.1.3.15 | ftc:DA46_2021 or dsa:Desal_2571 or pak:HMPREF0675_3844 | -